NT5026 (franciscozorrilla/melanie_screen_GEMs): Methylglyoxal Metabolism
Organism: an organism or community that the file does not name
6 reactions and 10 genes.
The model file names no subsystems; reactions are grouped by the subsystem or pathway that their identifiers have in BiGG, VMH, KEGG or MetaCyc, so a group may be only a fragment of its pathway.

1. Methylglyoxal synthase, EC 4.2.3.3
   Dihydroxyacetone phosphate -> Methylglyoxal + Phosphate  (cytosol)
   Genes: NZ_CP022464_2_2979 or NZ_CP022464_2_5576 (can also be spontaneous)

2. Aldose reductase (methylglyoxal), EC 1.1.1.-
   H+ + Methylglyoxal + Nicotinamide adenine dinucleotide phosphate - reduced -> Acetol + Nicotinamide adenine dinucleotide phosphate  (cytosol)
   Genes: NZ_CP022464_2_3067 or NZ_CP022464_2_599

3. D-Lactaldehyde:NAD+ 1-oxidoreductase, EC 1.1.1.79
   H+ + Methylglyoxal + Nicotinamide adenine dinucleotide - reduced -> D-Lactaldehyde + Nicotinamide adenine dinucleotide  (cytosol)
   Genes: NZ_CP022464_2_356

4. Lacaldehyde reductase (R-propane-1,2-diol forming), EC 1.1.1.77
   H+ + D-Lactaldehyde + Nicotinamide adenine dinucleotide - reduced <-> (R)-Propane-1,2-diol + Nicotinamide adenine dinucleotide  (cytosol)
   Genes: NZ_CP022464_2_4187

5. Lactoylglutathione lyase, EC 4.4.1.5
   Reduced glutathione + Methylglyoxal -> (R)-S-Lactoylglutathione  (cytosol)
   Genes: NZ_CP022464_2_3252 or NZ_CP022464_2_688

6. Hydroxyacylglutathione hydrolase, EC 3.1.2.6
   H2O + (R)-S-Lactoylglutathione -> Reduced glutathione + H+ + D-Lactate  (cytosol)
   Genes: NZ_CP022464_2_3370 or NZ_CP022464_2_5645